Pyrimidine synthesis in Escherichia coli O104 H4 str C227 11
Subsystem of AGORA2 Escherichia coli O104 H4 str C227 11, a genome-scale metabolic model of Escherichia coli O104 H4 str C227 11, version 2.01. It holds 23 reactions and 22 genes.

1. Carbamoyl-Phosphate Synthase (Glutamine-Hydrolysing), EC 6.3.5.5
   2 ATP + L-glutamine + H2O + Bicarbonate -> 2 ADP + Carbamoyl phosphate + L-glutamate + 2 H+ + phosphate  (cytosol)
   Genes: 1048254.3.3654_4.peg or 1048254.3.3655_1.peg

2. aspartate carbamoyltransferase, EC 2.1.3.2
   L-aspartate + Carbamoyl phosphate -> N-Carbamoyl-L-aspartate + H+ + phosphate  (cytosol)
   Genes: 1048254.3.3436_5.peg

3. Dihydroorotase, EC 3.5.2.3
   (S)-dihydroorotate + H2O <-> N-Carbamoyl-L-aspartate + H+  (cytosol)
   Genes: 1048254.3.4926_6.peg

4. CTP Synthase (Glutamine), EC 6.3.4.2
   ATP + L-glutamine + H2O + UTP -> ADP + CTP + L-glutamate + 2 H+ + phosphate  (cytosol)
   Genes: 1048254.3.1720_19.peg

5. dihydoorotic acid dehydrogenase (quinone8), EC 1.3.5.2
   (S)-dihydroorotate + Ubiquinone-8 -> Orotate + Ubiquinol-8  (cytosol)
   Genes: 1048254.3.4642_12.peg

6. Orotidine-5-phosphate pyrophosphate phosphoribosyltransferase, EC 2.4.2.10
   Orotate + 5-Phospho-alpha-D-ribose 1-diphosphate -> Orotidine 5-phosphate + Diphosphate  (cytosol)
   Genes: 1048254.3.2729_13.peg

7. Orotidine-5-Phosphate Decarboxylase, EC 4.1.1.23
   H+ + Orotidine 5-phosphate -> CO2 + UMP  (cytosol)
   Genes: 1048254.3.45_14.peg

8. dihydroorotic acid (menaquinone-8), EC 1.3.5.2
   (S)-dihydroorotate + Menaquinone 8 -> Menaquinol 8 + Orotate  (cytosol)
   Genes: 1048254.3.4642_12.peg

9. Uridine Kinase (ATP:Uridine), EC 2.7.1.213, 2.7.1.48
   ATP + Uridine -> ADP + H+ + UMP  (cytosol)
   Genes: C22711_RS02875 or WP_001295424.1 or (C22711_RS20635 or WP_000808376.1)

10. cytidine kinase (dCTP:Cytidine), EC 2.7.1.48
   Cytidine + dCTP -> CMP + dCDP + H+  (cytosol)
   Genes: C22711_RS02875 or (WP_000808376.1 or C22711_RS20635)

11. cytidine kinase (dUTP:Cytidine), EC 2.7.1.48
   Cytidine + dUTP -> CMP + dUDP + H+  (cytosol)
   Genes: C22711_RS02875 or (WP_000808376.1 or C22711_RS20635)

12. cytidine kinase (dATP:Cytidine), EC 2.7.1.48
   Cytidine + dATP -> CMP + dADP + H+  (cytosol)
   Genes: C22711_RS02875 or (WP_000808376.1 or C22711_RS20635)

13. cytidine kinase (dGTP:Cytidine), EC 2.7.1.48
   Cytidine + dGTP -> CMP + dGDP + H+  (cytosol)
   Genes: C22711_RS02875 or (WP_000808376.1 or C22711_RS20635)

14. cytidine kinase (dTTP:Cytidine), EC 2.7.1.48
   Cytidine + dTTP -> CMP + dTDP + H+  (cytosol)
   Genes: C22711_RS02875 or (C22711_RS20635 or WP_000808376.1)

15. uridine kinase (GTP:Uridine), EC 2.7.1.48
   GTP + Uridine -> GDP + H+ + UMP  (cytosol)
   Genes: C22711_RS02875 or WP_001295424.1 or (C22711_RS20635 or WP_000808376.1)

16. uridine kinase (ITP:Uridine), EC 2.7.1.48
   ITP(3-) + Uridine -> H+ + IDP(3-) + UMP  (cytosol)
   Genes: C22711_RS02875 or WP_001295424.1 or (C22711_RS20635 or WP_000808376.1)

17. uridine kinase (UTP:Uridine), EC 2.7.1.48
   Uridine + UTP -> H+ + UDP + UMP  (cytosol)
   Genes: C22711_RS02875 or (WP_000808376.1 or C22711_RS20635)

18. uridine kinase (dCTP:Uridine), EC 2.7.1.48
   dCTP + Uridine -> dCDP + H+ + UMP  (cytosol)
   Genes: C22711_RS02875 or (WP_000808376.1 or C22711_RS20635)

19. uridine kinase (dUTP:Uridine), EC 2.7.1.48
   dUTP + Uridine -> dUDP + H+ + UMP  (cytosol)
   Genes: C22711_RS02875 or (WP_000808376.1 or C22711_RS20635)

20. uridine kinase (dATP:Uridine), EC 2.7.1.48
   dATP + Uridine -> dADP + H+ + UMP  (cytosol)
   Genes: C22711_RS02875 or (WP_000808376.1 or C22711_RS20635)

21. uridine kinase (dGTP:Uridine), EC 2.7.1.48
   dGTP + Uridine -> dGDP + H+ + UMP  (cytosol)
   Genes: C22711_RS02875 or (C22711_RS20635 or WP_000808376.1)

22. uridine kinase (dTTP:Uridine), EC 2.7.1.48
   dTTP + Uridine -> dTDP + H+ + UMP  (cytosol)
   Genes: C22711_RS02875 or (WP_000808376.1 or C22711_RS20635)

23. yUMP synthetase, EC 4.2.1.70
   alpha-D-Ribose 5-phosphate + uracil <-> H2O + Pseudouridine 5-phosphate  (cytosol)
   Genes: (C22711_RS15775 and C22711_RS01585) or (C22711_RS26780 and (C22711_RS19630 or WP_000079112.1) and C22711_RS10070 and (WP_000846343.1 or C22711_RS10325) and C22711_RS07195 and C22711_RS02245)